One subsystem of Mada106 (Talon-Jost/SynCom), a genome-scale metabolic model of an organism or community that the file does not name: 60 reactions and 4 genes.

- CoA + 3-Oxoadipyl-CoA → Acetyl-CoA + Succinyl-CoA in the cytosol. Succinyl-CoA:acetyl-CoA C-acyltransferase (EC 2.3.1.9, 2.3.1.16), encoded by gnl_DSMZ_unitig_0_quiver_consensus_1456255_1457514 or gnl_DSMZ_unitig_0_quiver_consensus_2229361_2230407. KEGG R00829; MetaNetX MNXR94967.
- Acetyl-CoA + Propionyl-CoA ⇌ CoA + 2-Methylacetoacetyl-CoA in the cytosol. acetyl-CoA:propanoyl-CoA 2-C-acetyltransferase (EC 2.3.1.9, 2.3.1.16), encoded by gnl_DSMZ_unitig_0_quiver_consensus_1456255_1457514 or gnl_DSMZ_unitig_0_quiver_consensus_2229361_2230407. KEGG R00927; MetaNetX MNXR95195.
- Acetyl-CoA + Butyryl-CoA ⇌ CoA + 3-Oxohexanoyl-CoA in the cytosol. butanoyl-CoA:acetyl-CoA C-butanoyltransferase (EC 2.3.1.9, 2.3.1.16), encoded by gnl_DSMZ_unitig_0_quiver_consensus_1456255_1457514 or gnl_DSMZ_unitig_0_quiver_consensus_2229361_2230407. KEGG R01177; MetaNetX MNXR95196.
- NAD + (S)-Hydroxyhexanoyl-CoA ⇌ H+ + NADH + 3-Oxohexanoyl-CoA in the cytosol. (S)-Hydroxyhexanoyl-CoA:NAD+ oxidoreductase (EC 1.1.1.35), encoded by gnl_DSMZ_unitig_0_quiver_consensus_41105_43258. KEGG R04748; MetaNetX MNXR100543.
- Acetyl-CoA + Octanoyl-CoA ⇌ CoA + 3-Oxodecanoyl-CoA in the cytosol. Octanoyl-CoA:acetyl-CoA C-acyltransferase (EC 2.3.1.9, 2.3.1.16), encoded by gnl_DSMZ_unitig_0_quiver_consensus_1456255_1457514 or gnl_DSMZ_unitig_0_quiver_consensus_2229361_2230407. KEGG R03778; MetaNetX MNXR95198.
- NAD + (S)-Hydroxydecanoyl-CoA ⇌ H+ + NADH + 3-Oxodecanoyl-CoA in the cytosol. (S)-Hydroxydecanoyl-CoA:NAD+ oxidoreductase (EC 1.1.1.35), encoded by gnl_DSMZ_unitig_0_quiver_consensus_41105_43258. KEGG R04743; MetaNetX MNXR100545.
- Acetyl-CoA + Myristoyl-CoA ⇌ CoA + 3-Oxopalmitoyl-CoA in the cytosol. myristoyl-CoA:acetylCoA C-myristoyltransferase (EC 2.3.1.9, 2.3.1.16), encoded by gnl_DSMZ_unitig_0_quiver_consensus_1456255_1457514 or gnl_DSMZ_unitig_0_quiver_consensus_2229361_2230407. KEGG R03991; MetaNetX MNXR95203.
- NAD + (S)-3-Hydroxyhexadecanoyl-CoA ⇌ H+ + NADH + 3-Oxopalmitoyl-CoA in the cytosol. (S)-3-Hydroxyhexadecanoyl-CoA:NAD+ oxidoreductase (EC 1.1.1.35), encoded by gnl_DSMZ_unitig_0_quiver_consensus_41105_43258. KEGG R04737; MetaNetX MNXR100548.
- Acetyl-CoA + Decanoyl-CoA ⇌ CoA + 3-Oxododecanoyl-CoA in the cytosol. Decanoyl-CoA:acetyl-CoA C-acyltransferase (EC 2.3.1.9, 2.3.1.16), encoded by gnl_DSMZ_unitig_0_quiver_consensus_1456255_1457514 or gnl_DSMZ_unitig_0_quiver_consensus_2229361_2230407. KEGG R04742; MetaNetX MNXR95200.
- NAD + (S)-3-Hydroxydodecanoyl-CoA ⇌ H+ + NADH + 3-Oxododecanoyl-CoA in the cytosol. (S)-3-Hydroxydodecanoyl-CoA:NAD+ oxidoreductase (EC 1.1.1.35), encoded by gnl_DSMZ_unitig_0_quiver_consensus_41105_43258. KEGG R04741; MetaNetX MNXR100546.
- Acetyl-CoA + Hexanoyl-CoA ⇌ CoA + 3-Oxooctanoyl-CoA in the cytosol. Hexanoyl-CoA:acetyl-CoA C-acyltransferase (EC 2.3.1.9, 2.3.1.16), encoded by gnl_DSMZ_unitig_0_quiver_consensus_1456255_1457514 or gnl_DSMZ_unitig_0_quiver_consensus_2229361_2230407. KEGG R04747; MetaNetX MNXR109092.
- NAD + (S)-Hydroxyoctanoyl-CoA ⇌ H+ + NADH + 3-Oxooctanoyl-CoA in the cytosol. (S)-Hydroxyoctanoyl-CoA:NAD+ oxidoreductase (EC 1.1.1.35), encoded by gnl_DSMZ_unitig_0_quiver_consensus_41105_43258. KEGG R04745; MetaNetX MNXR100544.
- CoA + Benzoyl acetyl-CoA ⇌ H+ + Acetyl-CoA + Benzoyl-CoA in the cytosol. rxn03796 (EC 2.3.1.9, 2.3.1.16), encoded by gnl_DSMZ_unitig_0_quiver_consensus_1456255_1457514 or gnl_DSMZ_unitig_0_quiver_consensus_2229361_2230407. KEGG R05506; MetaNetX MNXR109642.
- Acetyl-CoA + Acyl-CoA ⇌ CoA + 3-Oxoacyl-CoA in the cytosol. Acyl-CoA:acetyl-CoA C-acyltransferase (EC 2.3.1.9, 2.3.1.16), encoded by gnl_DSMZ_unitig_0_quiver_consensus_1456255_1457514 or gnl_DSMZ_unitig_0_quiver_consensus_2229361_2230407. KEGG R00391; MetaNetX MNXR100928.
- NAD + (S)-3-Hydroxyacyl-CoA ⇌ H+ + NADH + 3-Oxoacyl-CoA in the cytosol. (3S)-3-Hydroxyacyl-CoA:NAD+ oxidoreductase (EC 1.1.1.35), encoded by gnl_DSMZ_unitig_0_quiver_consensus_41105_43258. KEGG R01778; MetaNetX MNXR100551.
- Acetyl-CoA + Lauroyl-CoA ⇌ CoA + 3-Oxotetradecanoyl-CoA in the cytosol. Lauroyl-CoA:acetyl-CoA C-acyltransferase (EC 2.3.1.9, 2.3.1.16), encoded by gnl_DSMZ_unitig_0_quiver_consensus_1456255_1457514 or gnl_DSMZ_unitig_0_quiver_consensus_2229361_2230407. KEGG R03858; MetaNetX MNXR95201.
- H+ + NADH + 3-Oxotetradecanoyl-CoA → NAD + (S)-3-Hydroxytetradecanoyl-CoA in the cytosol. (S)-3-Hydroxytetradecanoyl-CoA:NAD+ oxidoreductase (EC 1.1.1.35), encoded by gnl_DSMZ_unitig_0_quiver_consensus_41105_43258. KEGG R04739; MetaNetX MNXR100547.
- (S)-3-Hydroxytetradecanoyl-CoA ⇌ H2O + (2E)-Tetradecenoyl-CoA in the cytosol. (S)-3-Hydroxytetradecanoyl-CoA hydro-lyase (EC 4.2.1.17), encoded by gnl_DSMZ_unitig_0_quiver_consensus_41105_43258. KEGG R04740; MetaNetX MNXR97891.
- Acetyl-CoA + OPC6-CoA ⇌ CoA + 3-Oxo-OPC8-CoA in the cytosol. rxn07681 (EC 2.3.1.9, 2.3.1.16), encoded by gnl_DSMZ_unitig_0_quiver_consensus_1456255_1457514 or gnl_DSMZ_unitig_0_quiver_consensus_2229361_2230407. KEGG R07891; MetaNetX MNXR111474.
- NAD + 3-Hydroxy-OPC8-CoA ⇌ H+ + NADH + 3-Oxo-OPC8-CoA in the cytosol. rxn07680 (EC 1.1.1.35), encoded by gnl_DSMZ_unitig_0_quiver_consensus_41105_43258. KEGG R07890; MetaNetX MNXR111473.
- Acetyl-CoA + OPC4-CoA ⇌ CoA + 3-Oxo-OPC6-CoA in the cytosol. rxn07685 (EC 2.3.1.9, 2.3.1.16), encoded by gnl_DSMZ_unitig_0_quiver_consensus_1456255_1457514 or gnl_DSMZ_unitig_0_quiver_consensus_2229361_2230407. KEGG R07895; MetaNetX MNXR111478.
- NAD + 3-Hydroxy-OPC6-CoA ⇌ H+ + NADH + 3-Oxo-OPC6-CoA in the cytosol. rxn07684 (EC 1.1.1.35), encoded by gnl_DSMZ_unitig_0_quiver_consensus_41105_43258. KEGG R07894; MetaNetX MNXR111477.
- Acetyl-CoA + (+)-7-Isojasmonic acid CoA ⇌ CoA + 3-Oxo-OPC4-CoA in the cytosol. rxn07689 (EC 2.3.1.9, 2.3.1.16), encoded by gnl_DSMZ_unitig_0_quiver_consensus_1456255_1457514 or gnl_DSMZ_unitig_0_quiver_consensus_2229361_2230407. KEGG R07899; MetaNetX MNXR111482.
- NAD + 3-Hydroxy-OPC4-CoA ⇌ H+ + NADH + 3-Oxo-OPC4-CoA in the cytosol. rxn07688 (EC 1.1.1.35), encoded by gnl_DSMZ_unitig_0_quiver_consensus_41105_43258. KEGG R07898; MetaNetX MNXR111481.
- Acetyl-CoA + (4Z,7Z,10Z,13Z,16Z,19Z)-Docosahexaenoyl-CoA ⇌ CoA + (6Z,9Z,12Z,15Z,18Z,21Z)-3-Oxotetracosahexa-6,9,12,15,18,21-enoyl-CoA in the cytosol. rxn07727 (EC 2.3.1.9, 2.3.1.16), encoded by gnl_DSMZ_unitig_0_quiver_consensus_1456255_1457514 or gnl_DSMZ_unitig_0_quiver_consensus_2229361_2230407. KEGG R07937; MetaNetX MNXR111520.
- Acetyl-CoA + (4Z,7Z,10Z,13Z,16Z)-Docosapentaenoyl-CoA ⇌ CoA + (6Z,9Z,12Z,15Z,18Z)-3-Oxotetracosapenta-6,9,12,15,18-enoyl-CoA in the cytosol. rxn07743 (EC 2.3.1.9, 2.3.1.16), encoded by gnl_DSMZ_unitig_0_quiver_consensus_1456255_1457514 or gnl_DSMZ_unitig_0_quiver_consensus_2229361_2230407. KEGG R07953; MetaNetX MNXR111536.
- CoA + 7-Methyl-3-oxo-6-octenoyl-CoA ⇌ Acetyl-CoA + 5-Methylhex-4-enoyl-CoA in the cytosol. 7-methyl-3-oxo-6-octenoyl-CoA:acetyl-CoA C-acyltransferase (EC 2.3.1.9, 2.3.1.16), encoded by gnl_DSMZ_unitig_0_quiver_consensus_1456255_1457514 or gnl_DSMZ_unitig_0_quiver_consensus_2229361_2230407. KEGG R08091; MetaNetX MNXR111670.
- CoA + 5-Methyl-3-oxo-4-hexenoyl-CoA ⇌ H+ + Acetyl-CoA + Dimethylacryloyl-CoA in the cytosol. 3-methylcrotonyl-CoA:acetyl-CoA C-acyltransferase (EC 2.3.1.9, 2.3.1.16), encoded by gnl_DSMZ_unitig_0_quiver_consensus_1456255_1457514 or gnl_DSMZ_unitig_0_quiver_consensus_2229361_2230407. KEGG R08095; MetaNetX MNXR111674.
- 3-Hydroxyisovaleryl-CoA ⇌ H2O + H+ + Dimethylacryloyl-CoA in the cytosol. 3-Hydroxyisopentyl-CoA hydro-lyase (EC 4.2.1.17), encoded by gnl_DSMZ_unitig_0_quiver_consensus_41105_43258. KEGG R04137; MetaNetX MNXR97882.
- NAD + (S)-3-Hydroxybutyryl-CoA ⇌ H+ + NADH + Acetoacetyl-CoA in the cytosol. (S)-3-Hydroxybutanoyl-CoA:NAD+ oxidoreductase (EC 1.1.1.35), encoded by gnl_DSMZ_unitig_0_quiver_consensus_41105_43258. KEGG R01975; MetaNetX MNXR100541.
- 3-Hydroxypropanoyl-CoA ⇌ H2O + Acrylyl-CoA in the cytosol. 3-Hydroxypropionyl-CoA hydro-lyase (EC 4.2.1.17), encoded by gnl_DSMZ_unitig_0_quiver_consensus_41105_43258 or gnl_DSMZ_unitig_0_quiver_consensus_695741_694884. KEGG R03045; MetaNetX MNXR100691.
- (S)-3-Hydroxydodecanoyl-CoA ⇌ H2O + (2E)-Dodecenoyl-CoA in the cytosol. (S)-3-Hydroxydodecanoyl-CoA hydro-lyase (EC 4.2.1.17), encoded by gnl_DSMZ_unitig_0_quiver_consensus_41105_43258. KEGG R04170; MetaNetX MNXR97890.
- 2-methyl-3-hydroxy-butyryl-CoA ⇌ H2O + Tiglyl-CoA in the cytosol. (2S,3S)-3-Hydroxy-2-methylbutanoyl-CoA hydro-liase (EC 4.2.1.17), encoded by gnl_DSMZ_unitig_0_quiver_consensus_41105_43258. KEGG R04204; MetaNetX MNXR97894.
- H2O + H+ + Tiglyl-CoA ⇌ 3-Hydroxy-2-methyl-butyryl-CoA in the cytosol. Enoyl-CoA-hydratase-1 (EC 4.2.1.17), encoded by gnl_DSMZ_unitig_0_quiver_consensus_41105_43258.
- H2O + Methacrylyl-CoA ⇌ (S)-3-Hydroxyisobutyryl-CoA in the cytosol. (S)-3-Hydroxyisobutyryl-CoA hydro-lyase (EC 4.2.1.17), encoded by gnl_DSMZ_unitig_0_quiver_consensus_41105_43258. MetaNetX MNXR97885.
- (S)-3-Hydroxyhexadecanoyl-CoA ⇌ H2O + (2E)-Hexadecenoyl-CoA in the cytosol. (S)-3-Hydroxyhexadecanoyl-CoA hydro-lyase (EC 4.2.1.17), encoded by gnl_DSMZ_unitig_0_quiver_consensus_41105_43258. KEGG R04738; MetaNetX MNXR97892.
- (S)-Hydroxydecanoyl-CoA ⇌ H2O + (2E)-Decenoyl-CoA in the cytosol. (S)-Hydroxydecanoyl-CoA hydro-lyase (EC 4.2.1.17), encoded by gnl_DSMZ_unitig_0_quiver_consensus_41105_43258. KEGG R04744; MetaNetX MNXR97889.
- (S)-Hydroxyoctanoyl-CoA ⇌ H2O + (2E)-Octenoyl-CoA in the cytosol. (S)-Hydroxyoctanoyl-CoA hydro-lyase (EC 4.2.1.17), encoded by gnl_DSMZ_unitig_0_quiver_consensus_41105_43258. KEGG R04746; MetaNetX MNXR97888.
- (S)-Hydroxyhexanoyl-CoA ⇌ H2O + (2E)-Hexenoyl-CoA in the cytosol. (S)-Hydroxyhexanoyl-CoA hydro-lyase (EC 4.2.1.17), encoded by gnl_DSMZ_unitig_0_quiver_consensus_41105_43258. KEGG R04749; MetaNetX MNXR97886.
- NAD + 3alpha,7alpha,24-Trihydroxy-5beta-cholestanoyl-CoA ⇌ H+ + NADH + 3alpha,7alpha-Dihydroxy-5beta-24-oxocholestanoyl-CoA in the cytosol. 3alpha,7alpha,24-trihydroxy-5beta-cholestanoyl-CoA:NAD+ oxidoreductase (EC 1.1.1.35), encoded by gnl_DSMZ_unitig_0_quiver_consensus_41105_43258. KEGG R04810; MetaNetX MNXR109134.
- CoA + 3alpha,7alpha-Dihydroxy-5beta-24-oxocholestanoyl-CoA → Propionyl-CoA + Chenodeoxyglycocholoyl-CoA in the cytosol. acetyl-CoA C-acyltransferase, putative / 3-ketoacyl-CoA thiolase, putative (EC 2.3.1.9, 2.3.1.16), encoded by gnl_DSMZ_unitig_0_quiver_consensus_1456255_1457514 or gnl_DSMZ_unitig_0_quiver_consensus_2229361_2230407.
- NAD + 3alpha,7alpha,12alpha,24-Tetrahydroxy-5beta-cholestanoyl-CoA ⇌ H+ + NADH + 3alpha,7alpha,12alpha-Trihydroxy-5beta-24-oxocholestanoyl-CoA in the cytosol. 3alpha,7alpha,12alpha,24-tetrahydroxy-5beta-cholestanoyl-CoA:NAD+ oxidoreductase (EC 1.1.1.35), encoded by gnl_DSMZ_unitig_0_quiver_consensus_41105_43258. KEGG R04812; MetaNetX MNXR109136.
- NAD + (24R,25R)-3alpha,7alpha,12alpha,24-Tetrahydroxy-5beta-cholestan-26- oyl-CoA ⇌ H+ + NADH + 3alpha,7alpha,12alpha-Trihydroxy-5beta-24-oxocholestanoyl-CoA in the cytosol. 3alpha,7alpha,12alpha,24-tetrahydroxy-5beta-cholestanoyl-CoA:NAD+ oxidoreductase (EC 1.1.1.35), encoded by gnl_DSMZ_unitig_0_quiver_consensus_41105_43258.
- NAD + (Hydroxymethylphenyl)succinyl-CoA ⇌ H+ + NADH + Benzoylsuccinyl-CoA in the cytosol. (3S)-3-Hydroxyacyl-CoA:NAD+ oxidoreductase (EC 1.1.1.35), encoded by gnl_DSMZ_unitig_0_quiver_consensus_41105_43258. KEGG R05575; MetaNetX MNXR109693.
- H2O + cis-2-Methyl-5-isopropylhexa-2,5-dienoyl-CoA ⇌ 3-Hydroxy-2,6-dimethyl-5-methylene-heptanoyl-CoA in the cytosol. cis-2-Methyl-5-isopropylhexa-2,5-dienoyl-CoA hydro-lyase (EC 4.2.1.17), encoded by gnl_DSMZ_unitig_0_quiver_consensus_41105_43258. KEGG R06411; MetaNetX MNXR110228.
- H2O + trans-2-Methyl-5-isopropylhexa-2,5-dienoyl-CoA ⇌ 3-Hydroxy-2,6-dimethyl-5-methylene-heptanoyl-CoA in the cytosol. trans-2-Methyl-5-isopropylhexa-2,5-dienoyl-CoA hydro-lyase (EC 4.2.1.17), encoded by gnl_DSMZ_unitig_0_quiver_consensus_41105_43258. KEGG R06412; MetaNetX MNXR110229.
- H+ + NADH + 3-Oxoadipyl-CoA → NAD + (3S)-3-Hydroxyadipyl-CoA in the cytosol. (S)-3-hydroxyacyl-CoA:NAD+ oxidoreductase (EC 1.1.1.35), encoded by gnl_DSMZ_unitig_0_quiver_consensus_41105_43258. KEGG R06941; MetaNetX MNXR100555.
- H2O + 5-Carboxy-2-pentenoyl-CoA ⇌ H+ + (3S)-3-Hydroxyadipyl-CoA in the cytosol. (3S)-3-hydroxyacyl-CoA hydro-lyase (EC 4.2.1.17), encoded by gnl_DSMZ_unitig_0_quiver_consensus_41105_43258. MetaNetX MNXR110666.
- (S)-3-Hydroxyacyl-CoA ⇌ H2O + trans-2-Enoyl-CoA in the cytosol. (3S)-3-Hydroxyacyl-CoA hydro-lyase (EC 4.2.1.17), encoded by gnl_DSMZ_unitig_0_quiver_consensus_41105_43258. KEGG R02685; MetaNetX MNXR107667.
- (R)-3-Hydroxyacyl-CoA ⇌ H2O + cis-2,3-Dehydroacyl-CoA in the cytosol. (3R)-3-Hydroxyacyl-CoA hydro-lyase (EC 4.2.1.17), encoded by gnl_DSMZ_unitig_0_quiver_consensus_41105_43258. KEGG R03224; MetaNetX MNXR108030.
- 3-Hydroxy-OPC8-CoA ⇌ H2O + trans-2-Enoyl-OPC8-CoA in the cytosol. rxn07679 (EC 4.2.1.17), encoded by gnl_DSMZ_unitig_0_quiver_consensus_41105_43258. KEGG R07889; MetaNetX MNXR111472.
- 3-Hydroxy-OPC6-CoA ⇌ H2O + trans-2-Enoyl-OPC6-CoA in the cytosol. rxn07683 (EC 4.2.1.17), encoded by gnl_DSMZ_unitig_0_quiver_consensus_41105_43258. KEGG R07893; MetaNetX MNXR111476.
- 3-Hydroxy-OPC4-CoA ⇌ H2O + trans-2-Enoyl-OPC4-CoA in the cytosol. rxn07687 (EC 4.2.1.17), encoded by gnl_DSMZ_unitig_0_quiver_consensus_41105_43258. KEGG R07897; MetaNetX MNXR111480.
- H2O + (2E)-5-Methylhexa-2,4-dienoyl-CoA ⇌ 3-Hydroxy-5-methylhex-4-enoyl-CoA in the cytosol. 3-hydroxy-5-methylhex-4-enoyl-CoA hydro-lyase (EC 4.2.1.17), encoded by gnl_DSMZ_unitig_0_quiver_consensus_41105_43258. KEGG R08093; MetaNetX MNXR111672.
- NAD + 3-Hydroxy-5-methylhex-4-enoyl-CoA ⇌ H+ + NADH + 5-Methyl-3-oxo-4-hexenoyl-CoA in the cytosol. 3-hydroxy-5-methylhex-4-enoyl-CoA:NAD+ oxidoreductase (EC 1.1.1.35), encoded by gnl_DSMZ_unitig_0_quiver_consensus_41105_43258. KEGG R08094; MetaNetX MNXR111673.
- (S)-3-Hydroxyoctadecanoyl-CoA ⇌ H2O + (2E)-Octadecenoyl-CoA in the cytosol. 3-hydroxyacyl-CoA dehydratase (3-hydroxyoctadecanoyl-CoA) (EC 4.2.1.17), encoded by gnl_DSMZ_unitig_0_quiver_consensus_41105_43258.
- NAD + (S)-3-Hydroxyoctadecanoyl-CoA → H+ + NADH + 3-Oxostearoyl-CoA in the cytosol. 3-hydroxyacyl-CoA dehydrogenase (3-oxooctadecanoyl-CoA) (EC 1.1.1.35), encoded by gnl_DSMZ_unitig_0_quiver_consensus_41105_43258.
- CoA + 3-Oxostearoyl-CoA → H+ + Acetyl-CoA + Palmitoyl-CoA in the cytosol. 3-ketoacyl-CoA thiolase (EC 2.3.1.9, 2.3.1.16), encoded by gnl_DSMZ_unitig_0_quiver_consensus_1456255_1457514 or gnl_DSMZ_unitig_0_quiver_consensus_2229361_2230407.
- H2O + H+ + Methacrylyl-CoA ⇌ 3-Hydroxyisobutyryl-CoA in the cytosol. Enoyl-CoA hydratase (EC 4.2.1.17), encoded by gnl_DSMZ_unitig_0_quiver_consensus_41105_43258.
- NAD + (2R)-3-hydroxy-2-methylpropanoate ⇌ H+ + NADH + (2S)-2-methyl-3-oxopropanoate in the cytosol. 3-Hydroxy-2-methylpropanoate:NAD+ oxidoreductase (EC 1.1.1.35), encoded by gnl_DSMZ_unitig_0_quiver_consensus_41105_43258.

Subsystem: benzoyl-CoA biosynthesis